One subsystem of SRR9220161.asm1 (Gibbons-Lab/2021_microbiome_course_data), a genome-scale metabolic model of an organism or community that the file does not name: 7 reactions and 2 genes.
The model file names no subsystems; reactions are grouped by the subsystem or pathway that their identifiers have in BiGG, VMH, KEGG or MetaCyc, so a group may be only a fragment of its pathway.

- 4 Oxopentanoate + ATP + CoA => 4 Oxopentanoyl CoA + AMP + Diphosphate in the cytosol. Levulinate CoA ligase, encoded by k141_51_6.
- 4 Oxopentanoyl CoA + H+ + NADH => 4 Hydroxypentanoyl CoA + NAD+ in the cytosol. 4 Oxopentanoyl CoA 4 dehydrogenase (NAD), encoded by k141_68_22.
- 4 Hydroxypentanoyl CoA + ATP => 4 Phosphooxypentanoyl CoA + ADP + H+ in the cytosol. 4 Hydroxypentanoyl CoA kinase, no gene assigned.
- 4 Phosphooxypentanoyl CoA => 3 Pentenoyl CoA + Phosphate in the cytosol. 4 (Phosphooxy pentanoyl CoA mutase, no gene assigned.
- 3 Pentenoyl CoA <=> 2 Pentenoyl CoA in the cytosol. 4 (Phosphooxy pentanoyl CoA mutase, no gene assigned.
- 2 Pentenoyl CoA + H2O => 3-Hydroxypentoyl-CoA in the cytosol. 4 (Phosphooxy pentanoyl CoA mutase, no gene assigned.
- 4 Oxopentanoyl CoA + H+ + NADPH => 4 Hydroxypentanoyl CoA + NADP+ in the cytosol. 4 Oxopentanoyl CoA 4 dehydrogenase (NADP), encoded by k141_68_22.

Subsystem: Alternate Carbon, Levulinate Metabolism